Fructose and mannose metabolism in Lactobacillus helveticus
Subsystem of Lactobacillus helveticus CIRM-BIA 953 (Tjmoutinho/Lactobacillus), a genome-scale metabolic model of Lactobacillus helveticus. It holds 7 reactions and 12 genes.
The model file names no subsystems; reactions are grouped by the subsystem or pathway that their identifiers have in BiGG, VMH, KEGG or MetaCyc, so a group may be only a fragment of its pathway.

- ATP + L-Fucose ⇌ ADP + H+ + L-Fucose 1-phosphate in the cytosol. ATP:6-deoxy-L-galactose 1-phosphotransferase (EC 2.7.1.52), encoded by 1226335_._3_._peg_._1127 or 1226335_._3_._peg_._1760 or 1226335_._3_._peg_._1764 or 1226335_._3_._peg_._681.
- NAD + Sorbitol ⇌ NADH + H+ + D-Fructose in the cytosol. D-Glucitol:NAD+ 2-oxidoreductase (EC 1.1.1.124, 1.1.1.138, 1.1.1.14), encoded by 1226335_._3_._peg_._759 or 1226335_._3_._peg_._760.
- ATP + D-Fructose ⇌ ADP + H+ + D-fructose-1-phosphate in the cytosol. ATP:D-fructose 1-phosphotransferase (EC 2.7.1.3), encoded by 1226335_._3_._peg_._1366.
- ATP + D-fructose-1-phosphate ⇌ ADP + H+ + D-fructose-1,6-bisphosphate in the cytosol. ATP:D-fructose-1-phosphate 6-phosphotransferase (EC 2.7.1.56), encoded by (1226335_._3_._peg_._1127 or 1226335_._3_._peg_._1760 or 1226335_._3_._peg_._1764 or 1226335_._3_._peg_._681) or 1226335_._3_._peg_._2600.
- D-fructose-1-phosphate ⇌ Glycerone-phosphate + D-Glyceraldehyde in the cytosol. D-Fructose 1-phosphate D-glyceraldehyde-3-phosphate-lyase (EC 4.1.2.13), encoded by 1226335_._3_._peg_._453.
- L-Rhamnulose 1-phosphate ⇌ Glycerone-phosphate + L-Lactaldehyde in the cytosol. L-Rhamnulose-1-phosphate lactaldehyde-lyase (EC 4.1.2.19), encoded by 1226335_._3_._peg_._2566 or 1226335_._3_._peg_._908.
- ATP + D-Glyceraldehyde ⇌ ADP + H+ + Glyceraldehyde3-phosphate in the cytosol. ATP:D-glyceraldehyde 3-phosphotransferase (EC 2.7.1.28), encoded by 1226335_._3_._peg_._1604.

Genes: 1226335_._3_._peg_._1604, 1226335_._3_._peg_._1127, 1226335_._3_._peg_._1760, 1226335_._3_._peg_._1764, 1226335_._3_._peg_._681, 1226335_._3_._peg_._2600, 1226335_._3_._peg_._1366, 1226335_._3_._peg_._453, 1226335_._3_._peg_._759, 1226335_._3_._peg_._760, 1226335_._3_._peg_._2566, 1226335_._3_._peg_._908